A KEGG organism pathway
Organism: Isoptericola variabilis (Prokaryotes > Bacteria > Actinomycetota > Isoptericola)
Derived from the reference map by orthology, which does not show that the pathway is active here.

## Reaction sequence 1
1. Pyruvate => (S)-2-Acetolactate. (S)-2-Acetolactate + CO2 <=> 2 Pyruvate (R00226, EC 2.2.1.6). Catalysed by acetolactate synthase I/II/III large subunit: Isova_2183; acetolactate synthase I/III small subunit: Isova_2182.
2. (S)-2-Acetolactate <=> 3-Hydroxy-3-methyl-2-oxobutanoic acid (R05071, EC 1.1.1.86). Catalysed by ketol-acid reductoisomerase: Isova_2181.
3. 3-Hydroxy-3-methyl-2-oxobutanoic acid => (R)-2,3-Dihydroxy-3-methylbutanoate. (R)-2,3-Dihydroxy-3-methylbutanoate + NADP+ <=> 3-Hydroxy-3-methyl-2-oxobutanoic acid + NADPH + H+ (R04440, EC 1.1.1.86). Catalysed by ketol-acid reductoisomerase: Isova_2181.
Alternative to steps 2-3: (S)-2-Acetolactate => (R)-2,3-Dihydroxy-3-methylbutanoate. (R)-2,3-Dihydroxy-3-methylbutanoate + NADP+ <=> (S)-2-Acetolactate + NADPH + H+ (R04439, EC 1.1.1.86). Catalysed by ketol-acid reductoisomerase: Isova_2181.
4. (R)-2,3-Dihydroxy-3-methylbutanoate => 3-Methyl-2-oxobutanoic acid. (R)-2,3-Dihydroxy-3-methylbutanoate <=> 3-Methyl-2-oxobutanoic acid + H2O (R04441, EC 4.2.1.9). Catalysed by dihydroxy-acid dehydratase: Isova_2187, Isova_2188.
5. 3-Methyl-2-oxobutanoic acid <=> L-Valine. L-Valine + 2-Oxoglutarate <=> 3-Methyl-2-oxobutanoic acid + L-Glutamate (R01214, EC 2.6.1.42). Catalysed by branched-chain amino acid aminotransferase: Isova_1738, Isova_2177.
6. New starting compound: 2-Oxobutanoate => (S)-2-Aceto-2-hydroxybutanoate. Pyruvate + 2-Oxobutanoate <=> (S)-2-Aceto-2-hydroxybutanoate + CO2 (R08648, EC 2.2.1.6). Catalysed by acetolactate synthase I/II/III large subunit: Isova_2183; acetolactate synthase I/III small subunit: Isova_2182.
7. (S)-2-Aceto-2-hydroxybutanoate <=> (R)-3-Hydroxy-3-methyl-2-oxopentanoate (R05069, EC 1.1.1.86). Catalysed by ketol-acid reductoisomerase: Isova_2181.
8. (R)-3-Hydroxy-3-methyl-2-oxopentanoate => (R)-2,3-Dihydroxy-3-methylpentanoate. (R)-2,3-Dihydroxy-3-methylpentanoate + NADP+ <=> (R)-3-Hydroxy-3-methyl-2-oxopentanoate + NADPH + H+ (R05068, EC 1.1.1.86). Catalysed by ketol-acid reductoisomerase: Isova_2181.
9. (R)-2,3-Dihydroxy-3-methylpentanoate => (S)-3-Methyl-2-oxopentanoic acid. (R)-2,3-Dihydroxy-3-methylpentanoate <=> (S)-3-Methyl-2-oxopentanoic acid + H2O (R05070, EC 4.2.1.9). Catalysed by dihydroxy-acid dehydratase: Isova_2187, Isova_2188.
10. (S)-3-Methyl-2-oxopentanoic acid <=> L-Isoleucine. L-Isoleucine + 2-Oxoglutarate <=> (S)-3-Methyl-2-oxopentanoic acid + L-Glutamate (R02199, EC 2.6.1.42). Catalysed by branched-chain amino acid aminotransferase: Isova_1738, Isova_2177.

## Reaction sequence 2
1. Oxaloacetate + Acetyl-CoA => Citrate. Citrate + CoA <=> Acetyl-CoA + H2O + Oxaloacetate (R00351, EC 2.3.3.1, 2.3.3.5). Catalysed by citrate synthase: Isova_0942; 2-methylcitrate synthase: Isova_2322.
2. Citrate => Isocitrate. Citrate <=> cis-Aconitate + H2O (R01325, EC 4.2.1.3). Catalysed by aconitate hydratase: Isova_1774. Then: Isocitrate <=> cis-Aconitate + H2O (R01900, EC 4.2.1.3). Catalysed by aconitate hydratase: Isova_1774. Alternatively: Citrate <=> Isocitrate (R01324, EC 4.2.1.3). Catalysed by aconitate hydratase: Isova_1774.
3. Isocitrate => 2-Oxoglutarate. Isocitrate + NADP+ <=> Oxalosuccinate + NADPH + H+ (R01899, EC 1.1.1.42). Catalysed by isocitrate dehydrogenase: Isova_0343. Then: Oxalosuccinate <=> 2-Oxoglutarate + CO2 (R00268, EC 1.1.1.42). Catalysed by isocitrate dehydrogenase: Isova_0343. Alternatively: Isocitrate + NADP+ <=> 2-Oxoglutarate + CO2 + NADPH + H+ (R00267, EC 1.1.1.42). Catalysed by isocitrate dehydrogenase: Isova_0343.

## Reaction sequence 3
1. L-Glutamate => N-Acetyl-L-glutamate. Acetyl-CoA + L-Glutamate <=> CoA + N-Acetyl-L-glutamate (R00259, EC 2.3.1.1). Catalysed by amino-acid N-acetyltransferase: Isova_0537; glutamate N-acetyltransferase / amino-acid N-acetyltransferase: Isova_1340, Isova_2261.
2. N-Acetyl-L-glutamate => N-Acetyl-L-glutamate 5-phosphate. ATP + N-Acetyl-L-glutamate <=> ADP + N-Acetyl-L-glutamate 5-phosphate (R02649, EC 2.7.2.8). Catalysed by acetylglutamate kinase: Isova_1341.
3. N-Acetyl-L-glutamate 5-phosphate => N-Acetyl-L-glutamate 5-semialdehyde. N-Acetyl-L-glutamate 5-semialdehyde + Orthophosphate + NADP+ <=> N-Acetyl-L-glutamate 5-phosphate + NADPH + H+ (R03443, EC 1.2.1.38). Catalysed by N-acetyl-gamma-glutamyl-phosphate reductase: Isova_1339.
4. N-Acetyl-L-glutamate 5-semialdehyde => N-Acetylornithine. N-Acetylornithine + 2-Oxoglutarate <=> N-Acetyl-L-glutamate 5-semialdehyde + L-Glutamate (R02283, EC 2.6.1.11). Catalysed by acetylornithine/N-succinyldiaminopimelate aminotransferase: Isova_1342.
5. N-Acetylornithine => L-Ornithine. N-Acetylornithine + L-Glutamate <=> L-Ornithine + N-Acetyl-L-glutamate (R02282, EC 2.3.1.35). Catalysed by glutamate N-acetyltransferase / amino-acid N-acetyltransferase: Isova_1340, Isova_2261.

## Reaction sequence 4
1. 3-Methyl-2-oxobutanoic acid + Acetyl-CoA => alpha-Isopropylmalate. alpha-Isopropylmalate + CoA <=> Acetyl-CoA + 3-Methyl-2-oxobutanoic acid + H2O (R01213, EC 2.3.3.13). Catalysed by 2-isopropylmalate synthase: Isova_1970, Isova_2165.
2. alpha-Isopropylmalate => (2R,3S)-3-Isopropylmalate. alpha-Isopropylmalate <=> 2-Isopropylmaleate + H2O (R03968, EC 4.2.1.33). Catalysed by 3-isopropylmalate/(R)-2-methylmalate dehydratase large subunit: Isova_2138; 3-isopropylmalate/(R)-2-methylmalate dehydratase small subunit: Isova_2137. Then: (2R,3S)-3-Isopropylmalate <=> 2-Isopropylmaleate + H2O (R04001, EC 4.2.1.33). Catalysed by 3-isopropylmalate/(R)-2-methylmalate dehydratase large subunit: Isova_2138; 3-isopropylmalate/(R)-2-methylmalate dehydratase small subunit: Isova_2137.
3. (2R,3S)-3-Isopropylmalate => 4-Methyl-2-oxopentanoate. (2R,3S)-3-Isopropylmalate + NAD+ <=> (2S)-2-Isopropyl-3-oxosuccinate + NADH + H+ (R04426, EC 1.1.1.85). Catalysed by 3-isopropylmalate dehydrogenase: Isova_2178. Then: 4-Methyl-2-oxopentanoate + CO2 <=> (2S)-2-Isopropyl-3-oxosuccinate (R01652). Non-enzymatic.

## Reaction sequence 5 (genes listed for only part of it)
1. Pyruvate => (R)-2-Methylmalate. Reaction R07399. No gene is listed for this step.
2. (R)-2-Methylmalate => 2-Methylmaleate. (R)-2-Methylmalate <=> 2-Methylmaleate + H2O (R03896, EC 4.2.1.35). Catalysed by 3-isopropylmalate/(R)-2-methylmalate dehydratase large subunit: Isova_2138; 3-isopropylmalate/(R)-2-methylmalate dehydratase small subunit: Isova_2137.
3. 2-Methylmaleate => D-erythro-3-Methylmalate. 2-Methylmaleate + H2O <=> D-erythro-3-Methylmalate (R03898, EC 4.2.1.35). Catalysed by 3-isopropylmalate/(R)-2-methylmalate dehydratase large subunit: Isova_2138; 3-isopropylmalate/(R)-2-methylmalate dehydratase small subunit: Isova_2137.
4. D-erythro-3-Methylmalate => 2-Oxobutanoate. 2-Oxobutanoate + CO2 + NADH + H+ <=> D-erythro-3-Methylmalate + NAD+ (R00994, EC 1.1.1.85). Catalysed by 3-isopropylmalate dehydrogenase: Isova_2178.

## Further reactions
L-Aspartate => 4-Phospho-L-aspartate. ATP + L-Aspartate <=> ADP + 4-Phospho-L-aspartate (R00480, EC 2.7.2.4). Catalysed by aspartate kinase: Isova_2719.
4-Phospho-L-aspartate => L-Aspartate 4-semialdehyde. L-Aspartate 4-semialdehyde + Orthophosphate + NADP+ <=> 4-Phospho-L-aspartate + NADPH + H+ (R02291, EC 1.2.1.11). Catalysed by aspartate-semialdehyde dehydrogenase: Isova_2718.
2-Oxoglutarate => Succinyl-CoA. 2-Oxoglutarate + CoA + NAD+ <=> Succinyl-CoA + CO2 + NADH + H+ (R08549, EC 1.2.1.105). Catalysed by dihydrolipoyl dehydrogenase: Isova_2133; multifunctional 2-oxoglutarate metabolism enzyme: Isova_2329.
2-Oxoadipate => Glutaryl-CoA. 2-Oxoadipate + CoA + NAD+ <=> Glutaryl-CoA + CO2 + NADH + H+ (R01933, EC 1.2.1.-). Catalysed by dihydrolipoyl dehydrogenase: Isova_2133.
2-Oxoadipate <=> L-2-Aminoadipate. L-2-Aminoadipate + 2-Oxoglutarate <=> 2-Oxoadipate + L-Glutamate (R01939, EC 2.6.1.39). Catalysed by 2-aminoadipate transaminase: Isova_3012.
Pyruvate => Acetyl-CoA. Pyruvate + CoA + NAD+ <=> Acetyl-CoA + CO2 + NADH + H+ (R00209, EC 1.2.1.104). Catalysed by pyruvate dehydrogenase E1 component: Isova_1915; dihydrolipoyl dehydrogenase: Isova_2133; pyruvate dehydrogenase E2 component (dihydrolipoyllysine-residue acetyltransferase): Isova_1852.
3-Methyl-2-oxobutanoic acid => 2-Methylpropanoyl-CoA. 3-Methyl-2-oxobutanoic acid + CoA + NAD+ <=> 2-Methylpropanoyl-CoA + CO2 + NADH + H+ (R01210, EC 1.2.1.25). Catalysed by 2-oxoisovalerate dehydrogenase E1 component subunit alpha: Isova_0253, Isova_0516; 2-oxoisovalerate dehydrogenase E1 component subunit beta: Isova_0254, Isova_0517; dihydrolipoyl dehydrogenase: Isova_2133; 2-oxoisovalerate dehydrogenase E2 component (dihydrolipoyl transacylase): Isova_0255, Isova_0518.
2-Oxobutanoate <=> (S)-2-Aminobutanoate. (S)-2-Aminobutanoate + 2-Oxoglutarate <=> 2-Oxobutanoate + L-Glutamate (R10991, EC 2.6.1.42). Catalysed by branched-chain amino acid aminotransferase: Isova_1738, Isova_2177.
(S)-3-Methyl-2-oxopentanoic acid => (S)-2-Methylbutanoyl-CoA. (S)-3-Methyl-2-oxopentanoic acid + CoA + NAD+ <=> (S)-2-Methylbutanoyl-CoA + CO2 + NADH + H+ (R03171, EC 1.2.1.25). Catalysed by 2-oxoisovalerate dehydrogenase E1 component subunit alpha: Isova_0253, Isova_0516; 2-oxoisovalerate dehydrogenase E1 component subunit beta: Isova_0254, Isova_0517; dihydrolipoyl dehydrogenase: Isova_2133; 2-oxoisovalerate dehydrogenase E2 component (dihydrolipoyl transacylase): Isova_0255, Isova_0518.
alpha-Isopropylmalate => (2R,3S)-3-Isopropylmalate. (2R,3S)-3-Isopropylmalate <=> alpha-Isopropylmalate (R10170, EC 4.2.1.33). Catalysed by 3-isopropylmalate/(R)-2-methylmalate dehydratase large subunit: Isova_2138; 3-isopropylmalate/(R)-2-methylmalate dehydratase small subunit: Isova_2137.
(2R,3S)-3-Isopropylmalate => 4-Methyl-2-oxopentanoate. (2R,3S)-3-Isopropylmalate + NAD+ <=> 4-Methyl-2-oxopentanoate + CO2 + NADH + H+ (R10052, EC 1.1.1.85). Catalysed by 3-isopropylmalate dehydrogenase: Isova_2178.
4-Methyl-2-oxopentanoate <=> L-Leucine. L-Leucine + 2-Oxoglutarate <=> 4-Methyl-2-oxopentanoate + L-Glutamate (R01090, EC 2.6.1.42). Catalysed by branched-chain amino acid aminotransferase: Isova_1738, Isova_2177.
4-Methyl-2-oxopentanoate => 3-Methylbutanoyl-CoA. 4-Methyl-2-oxopentanoate + CoA + NAD+ <=> 3-Methylbutanoyl-CoA + CO2 + NADH + H+ (R01651, EC 1.2.1.25). Catalysed by 2-oxoisovalerate dehydrogenase E1 component subunit alpha: Isova_0253, Isova_0516; 2-oxoisovalerate dehydrogenase E1 component subunit beta: Isova_0254, Isova_0517; dihydrolipoyl dehydrogenase: Isova_2133; 2-oxoisovalerate dehydrogenase E2 component (dihydrolipoyl transacylase): Isova_0255, Isova_0518.
L-Alanine <=> Pyruvate. L-Alanine + Glyoxylate <=> Pyruvate + Glycine (R00369, EC 2.6.1.-). Catalysed by 2-aminoadipate transaminase: Isova_3012.
2-(2'-Methylthio)ethylmalic acid <=> 3-(2'-Methylthio)ethylmalic acid (R08620, EC 4.2.1.170). Catalysed by 3-isopropylmalate/(R)-2-methylmalate dehydratase large subunit: Isova_2138.
Links 2-Oxo-5-methylthiopentanoic acid and Homomethionine. 2-Oxo-5-methylthiopentanoic acid + L-Amino acid <=> Homomethionine + 2-Oxo acid (R08622, EC 2.6.1.-). Catalysed by branched-chain amino acid aminotransferase: Isova_1738, Isova_2177.
2-(3'-Methylthio)propylmalic acid <=> 3-(3'-Methylthio)propylmalic acid (R08624, EC 4.2.1.170). Catalysed by 3-isopropylmalate/(R)-2-methylmalate dehydratase large subunit: Isova_2138.
Links 2-Oxo-6-methylthiohexanoic acid and Dihomomethionine. 2-Oxo-6-methylthiohexanoic acid + L-Amino acid <=> Dihomomethionine + 2-Oxo acid (R08626, EC 2.6.1.-). Catalysed by branched-chain amino acid aminotransferase: Isova_1738, Isova_2177.
2-(4'-Methylthio)butylmalic acid <=> 3-(4'-Methylthio)butylmalic acid (R08628, EC 4.2.1.170). Catalysed by 3-isopropylmalate/(R)-2-methylmalate dehydratase large subunit: Isova_2138.
2-(5'-Methylthio)pentylmalic acid <=> 3-(5'-Methylthio)pentylmalic acid (R08634, EC 4.2.1.170). Catalysed by 3-isopropylmalate/(R)-2-methylmalate dehydratase large subunit: Isova_2138.
2-(6'-Methylthio)hexylmalic acid <=> 3-(6'-Methylthio)hexylmalic acid (R08641, EC 4.2.1.170). Catalysed by 3-isopropylmalate/(R)-2-methylmalate dehydratase large subunit: Isova_2138.
2-(7'-Methylthio)heptylmalic acid <=> 3-(7'-Methylthio)heptylmalic acid (R08645, EC 4.2.1.170). Catalysed by 3-isopropylmalate/(R)-2-methylmalate dehydratase large subunit: Isova_2138.

This pathway is 2-Oxocarboxylic acid metabolism - Isoptericola variabilis.
KEGG pathway iva01210
Class: Pathway map

2-Oxocarboxylic acids, also called 2-oxo acids and alpha-keto acids, are the most elementary set of metabolites that includes pyruvate (2-oxopropanoate), 2-oxobutanoate, oxaloacetate (2-oxosuccinate) and 2-oxoglutarate. This diagram illustrates the architecture of chain extension and modification reaction modules for 2-oxocarboxylic acids. The chain extension module RM001 is a tricarboxylic pathway where acetyl-CoA derived carbon is used to extend the chain length by one. The chain modification modules RM002 (including RM032) and RM033, together with a reductive amination step (RC00006 or RC00036), generate basic and branched-chain amino acids, respectively. The modification module RM030 is used in the biosynthesis of glucosinolates, a class of plant secondary metabolites, for conversion to oxime followed by addition of thio-glucose moiety. Furthermore, the chain extension from 2-oxoadipate to 2-oxosuberate is followed by coenzyme B biosynthesis in methonogenic archaea.

## Modules complete in this genome
Valine/isoleucine biosynthesis, pyruvate => valine / 2-oxobutanoate => isoleucine (M00019)
Ornithine biosynthesis, glutamate => ornithine (M00028)
Citrate cycle, first carbon oxidation, oxaloacetate => 2-oxoglutarate (M00010)
Citrate cycle, second carbon oxidation, 2-oxoglutarate => oxaloacetate (M00011)
Leucine biosynthesis, 2-oxoisovalerate => 2-oxoisocaproate (M00432)
Pyruvate oxidation, pyruvate => acetyl-CoA (M00307)
